ecModel_batch (SysBioChalmers/EnzymeConstrained_humanModels): Reactions with no subsystem (part 4 of 5)
Organism: Homo sapiens
2019 reactions and 2019 genes.

- 44.5718 prot_pool -> prot_Q5T9C9 in the extracellular. draw_prot_Q5T9C9, encoded by PIP5KL1.
- 185.164 prot_pool -> prot_Q5TAX3 in the extracellular. draw_prot_Q5TAX3, encoded by TUT4.
- 221.41 prot_pool -> prot_Q5TCS8 in the extracellular. draw_prot_Q5TCS8, encoded by AK9.
- 197.305 prot_pool -> prot_Q5VT25 in the extracellular. draw_prot_Q5VT25, encoded by CDC42BPA.
- 57.3125 prot_pool -> prot_Q5VTY9 in the extracellular. draw_prot_Q5VTY9, encoded by HHAT.
- 171.227 prot_pool -> prot_Q5VYS8 in the extracellular. draw_prot_Q5VYS8, encoded by TUT7.
- 30.3944 prot_pool -> prot_Q5VZY2 in the extracellular. draw_prot_Q5VZY2, encoded by PLPP4.
- 42.277 prot_pool -> prot_Q5W0Z9 in the extracellular. draw_prot_Q5W0Z9, encoded by ZDHHC20.
- 82.36 prot_pool -> prot_Q5XG87 in the extracellular. draw_prot_Q5XG87, encoded by TENT4A.
- 148.514 prot_pool -> prot_Q5XPI4 in the extracellular. draw_prot_Q5XPI4, encoded by RNF123.
- 33.9913 prot_pool -> prot_Q63HM1 in the extracellular. draw_prot_Q63HM1, encoded by AFMID.
- 152.58 prot_pool -> prot_Q63HR2 in the extracellular. draw_prot_Q63HR2, encoded by TNS2.
- 57.2188 prot_pool -> prot_Q643R3 in the extracellular. draw_prot_Q643R3, encoded by LPCAT4.
- 101.018 prot_pool -> prot_Q674R7 in the extracellular. draw_prot_Q674R7, encoded by ATG9B.
- 40.7128 prot_pool -> prot_Q67FW5 in the extracellular. draw_prot_Q67FW5, encoded by QTGAL.
- 73.2928 prot_pool -> prot_Q68CP4 in the extracellular. draw_prot_Q68CP4, encoded by HGSNAT.
- 41.9349 prot_pool -> prot_Q68CQ7 in the extracellular. draw_prot_Q68CQ7, encoded by GLT8D1.
- 31.458 prot_pool -> prot_Q6BCY4 in the extracellular. draw_prot_Q6BCY4, encoded by CYB5R2.
- 79.2842 prot_pool -> prot_Q6IA69 in the extracellular. draw_prot_Q6IA69, encoded by NADSYN1.
- 35.8916 prot_pool -> prot_Q6IPT4 in the extracellular. draw_prot_Q6IPT4, encoded by CYB5R5.
- 118.833 prot_pool -> prot_Q6JQN1 in the extracellular. draw_prot_Q6JQN1, encoded by ACAD10.
- 114.974 prot_pool -> prot_Q6L9W6 in the extracellular. draw_prot_Q6L9W6, encoded by B4GALNT3.
- 43.4818 prot_pool -> prot_Q6NVY1 in the extracellular. draw_prot_Q6NVY1, encoded by HIBCH.
- 196.435 prot_pool -> prot_Q6P0Q8 in the extracellular. draw_prot_Q6P0Q8, encoded by MAST2.
- 56.0343 prot_pool -> prot_Q6P1A2 in the extracellular. draw_prot_Q6P1A2, encoded by LPCAT3.
- 163.079 prot_pool -> prot_Q6P1J6 in the extracellular. draw_prot_Q6P1J6, encoded by PLB1.
- 72.0636 prot_pool -> prot_Q6P1M0 in the extracellular. draw_prot_Q6P1M0, encoded by SLC27A4.
- 38.4996 prot_pool -> prot_Q6P2M8 in the extracellular. draw_prot_Q6P2M8, encoded by PNCK.
- 56.0938 prot_pool -> prot_Q6P4F1 in the extracellular. draw_prot_Q6P4F1, encoded by POFUT3.
- 99.42 prot_pool -> prot_Q6P5Z2 in the extracellular. draw_prot_Q6P5Z2, encoded by PKN3.
- 69.56 prot_pool -> prot_Q6P9A2 in the extracellular. draw_prot_Q6P9A2, encoded by GALNT18.
- 26.6888 prot_pool -> prot_Q6P9G0 in the extracellular. draw_prot_Q6P9G0, encoded by CYB5D1.
- 71.1076 prot_pool -> prot_Q6PCB7 in the extracellular. draw_prot_Q6PCB7, encoded by SLC27A1.
- 159.52 prot_pool -> prot_Q6PFW1 in the extracellular. draw_prot_Q6PFW1, encoded by PPIP5K1.
- 53.4442 prot_pool -> prot_Q6PHR2 in the extracellular. draw_prot_Q6PHR2, encoded by ULK3.
- 24.6893 prot_pool -> prot_Q6PIF2 in the extracellular. draw_prot_Q6PIF2, encoded by SYCE2.
- 31.5571 prot_pool -> prot_Q6PII5 in the extracellular. draw_prot_Q6PII5, encoded by HAGHL.
- 56.0272 prot_pool -> prot_Q6PIY7 in the extracellular. draw_prot_Q6PIY7, encoded by TENT2.
- 24.5854 prot_pool -> prot_Q6PKH6 in the extracellular. draw_prot_Q6PKH6, encoded by DHRS4L2.
- 25.9594 prot_pool -> prot_Q6PRD7 in the extracellular. draw_prot_Q6PRD7, encoded by CEMP1.
- 37.454 prot_pool -> prot_Q6SA08 in the extracellular. draw_prot_Q6SA08, encoded by TSSK4.
- 105.789 prot_pool -> prot_Q6UB35 in the extracellular. draw_prot_Q6UB35, encoded by MTHFD1L.
- 69.6518 prot_pool -> prot_Q6UVY6 in the extracellular. draw_prot_Q6UVY6, encoded by MOXD1.
- 60.2538 prot_pool -> prot_Q6UWM9 in the extracellular. draw_prot_Q6UWM9, encoded by UGT2A3.
- 48.9197 prot_pool -> prot_Q6UWP7 in the extracellular. draw_prot_Q6UWP7, encoded by LCLAT1.
- 74.1574 prot_pool -> prot_Q6UWU2 in the extracellular. draw_prot_Q6UWU2, encoded by GLB1L.
- 43.7511 prot_pool -> prot_Q6UX72 in the extracellular. draw_prot_Q6UX72, encoded by B3GNT9.
- 30.1756 prot_pool -> prot_Q6UX98 in the extracellular. draw_prot_Q6UX98, encoded by ZDHHC24.
- 57.3587 prot_pool -> prot_Q6VVX0 in the extracellular. draw_prot_Q6VVX0, encoded by CYP2R1.
- 61.1112 prot_pool -> prot_Q6XPS3 in the extracellular. draw_prot_Q6XPS3, encoded by TPTE2.
- 57.578 prot_pool -> prot_Q6XQN6 in the extracellular. draw_prot_Q6XQN6, encoded by NAPRT.
- 105.205 prot_pool -> prot_Q6XUX3 in the extracellular. draw_prot_Q6XUX3, encoded by DSTYK.
- 28.3681 prot_pool -> prot_Q6Y1H2 in the extracellular. draw_prot_Q6Y1H2, encoded by HACD2.
- 56.5633 prot_pool -> prot_Q6Y288 in the extracellular. draw_prot_Q6Y288, encoded by B3GLCT.
- 10.5288 prot_pool -> prot_Q6YFQ2 in the extracellular. draw_prot_Q6YFQ2, encoded by COX6B2.
- 51.3998 prot_pool -> prot_Q6YP21 in the extracellular. draw_prot_Q6YP21, encoded by KYAT3.
- 42.7479 prot_pool -> prot_Q6ZMB0 in the extracellular. draw_prot_Q6ZMB0, encoded by B3GNT6.
- 44.8894 prot_pool -> prot_Q6ZMG9 in the extracellular. draw_prot_Q6ZMG9, encoded by CERS6.
- 144.569 prot_pool -> prot_Q6ZMQ8 in the extracellular. draw_prot_Q6ZMQ8, encoded by LMTK1.
- 56.5567 prot_pool -> prot_Q6ZNC8 in the extracellular. draw_prot_Q6ZNC8, encoded by MBOAT1.
- 50.4792 prot_pool -> prot_Q6ZNF0 in the extracellular. draw_prot_Q6ZNF0, encoded by ACP7.
- 18.1617 prot_pool -> prot_Q6ZNR0 in the extracellular. draw_prot_Q6ZNR0, encoded by TMEM91.
- 59.1555 prot_pool -> prot_Q6ZS86 in the extracellular. draw_prot_Q6ZS86, encoded by GK5.
- 146.75 prot_pool -> prot_Q6ZVD8 in the extracellular. draw_prot_Q6ZVD8, encoded by PHLPP2.
- 60.7236 prot_pool -> prot_Q6ZWL3 in the extracellular. draw_prot_Q6ZWL3, encoded by CYP4V2.
- 59.5261 prot_pool -> prot_Q6ZWT7 in the extracellular. draw_prot_Q6ZWT7, encoded by MBOAT2.
- 87.2826 prot_pool -> prot_Q709F0 in the extracellular. draw_prot_Q709F0, encoded by ACAD11.
- 105.382 prot_pool -> prot_Q75T13 in the extracellular. draw_prot_Q75T13, encoded by PGAP1.
- 86.1702 prot_pool -> prot_Q76G19 in the extracellular. draw_prot_Q76G19, encoded by PDZD4.
- 158.215 prot_pool -> prot_Q76I76 in the extracellular. draw_prot_Q76I76, encoded by SSH2.
- 87.9101 prot_pool -> prot_Q7KZI7 in the extracellular. draw_prot_Q7KZI7, encoded by MARK2.
- 59.4731 prot_pool -> prot_Q7L1T6 in the extracellular. draw_prot_Q7L1T6, encoded by CYB5R4.
- 32.0542 prot_pool -> prot_Q7L266 in the extracellular. draw_prot_Q7L266, encoded by ASRGL1.
- 60.2073 prot_pool -> prot_Q7L5N7 in the extracellular. draw_prot_Q7L5N7, encoded by LPCAT2.
- 116.069 prot_pool -> prot_Q7L7X3 in the extracellular. draw_prot_Q7L7X3, encoded by TAOK1.
- 64.9256 prot_pool -> prot_Q7LFX5 in the extracellular. draw_prot_Q7LFX5, encoded by CHST15.
- 40.736 prot_pool -> prot_Q7LG56 in the extracellular. draw_prot_Q7LG56, encoded by RRM2B.
- 41.8808 prot_pool -> prot_Q7LGA3 in the extracellular. draw_prot_Q7LGA3, encoded by HS2ST1.
- 54.7056 prot_pool -> prot_Q7LGC8 in the extracellular. draw_prot_Q7LGC8, encoded by CHST3.
- 125.429 prot_pool -> prot_Q7Z2Z2 in the extracellular. draw_prot_Q7Z2Z2, encoded by EFL1.
- 55.4347 prot_pool -> prot_Q7Z3B4 in the extracellular. draw_prot_Q7Z3B4, encoded by NUP54.
- 61.9867 prot_pool -> prot_Q7Z449 in the extracellular. draw_prot_Q7Z449, encoded by CYP2U1.
- 8.12864 prot_pool -> prot_Q7Z4L0 in the extracellular. draw_prot_Q7Z4L0, encoded by COX8C.
- 25.9128 prot_pool -> prot_Q7Z4W1 in the extracellular. draw_prot_Q7Z4W1, encoded by DCXR.
- 34.2882 prot_pool -> prot_Q7Z5J1 in the extracellular. draw_prot_Q7Z5J1, encoded by HSD11B1L.
- 43.3958 prot_pool -> prot_Q7Z7M8 in the extracellular. draw_prot_Q7Z7M8, encoded by B3GNT8.
- 106.265 prot_pool -> prot_Q7Z7M9 in the extracellular. draw_prot_Q7Z7M9, encoded by GALNT5.
- 75.3883 prot_pool -> prot_Q86SF2 in the extracellular. draw_prot_Q86SF2, encoded by GALNT7.
- 74.8058 prot_pool -> prot_Q86SG6 in the extracellular. draw_prot_Q86SG6, encoded by NEK8.
- 37.6101 prot_pool -> prot_Q86SK9 in the extracellular. draw_prot_Q86SK9, encoded by SCD5.
- 38.6572 prot_pool -> prot_Q86SQ9 in the extracellular. draw_prot_Q86SQ9, encoded by DHDDS.
- 68.9913 prot_pool -> prot_Q86SR1 in the extracellular. draw_prot_Q86SR1, encoded by GALNT10.
- 29.4695 prot_pool -> prot_Q86T03 in the extracellular. draw_prot_Q86T03, encoded by PIP4P1.
- 50.1993 prot_pool -> prot_Q86TP1 in the extracellular. draw_prot_Q86TP1, encoded by PRUNE1.
- 46.277 prot_pool -> prot_Q86TX2 in the extracellular. draw_prot_Q86TX2, encoded by ACOT1.
- 87.6602 prot_pool -> prot_Q86UE8 in the extracellular. draw_prot_Q86UE8, encoded by TLK2.
- 52.0706 prot_pool -> prot_Q86UL3 in the extracellular. draw_prot_Q86UL3, encoded by GPAT4.
- 54.9941 prot_pool -> prot_Q86UX6 in the extracellular. draw_prot_Q86UX6, encoded by STK32C.
- 27.1936 prot_pool -> prot_Q86UY6 in the extracellular. draw_prot_Q86UY6, encoded by NAA40.
- 63.4192 prot_pool -> prot_Q86UY8 in the extracellular. draw_prot_Q86UY8, encoded by NT5DC3.
- 75.1434 prot_pool -> prot_Q86V21 in the extracellular. draw_prot_Q86V21, encoded by AACS.
- 35.8909 prot_pool -> prot_Q86V86 in the extracellular. draw_prot_Q86V86, encoded by PIM3.
- 20.1087 prot_pool -> prot_Q86V88 in the extracellular. draw_prot_Q86V88, encoded by MDP1.
- 63.4708 prot_pool -> prot_Q86VD9 in the extracellular. draw_prot_Q86VD9, encoded by PIGZ.
- 70.6821 prot_pool -> prot_Q86VQ6 in the extracellular. draw_prot_Q86VQ6, encoded by TXNRD3.
- 49.2072 prot_pool -> prot_Q86VZ5 in the extracellular. draw_prot_Q86VZ5, encoded by SGMS1.
- 54.8701 prot_pool -> prot_Q86WU2 in the extracellular. draw_prot_Q86WU2, encoded by LDHD.
- 91.7836 prot_pool -> prot_Q86X52 in the extracellular. draw_prot_Q86X52, encoded by CHSY1.
- 35.2483 prot_pool -> prot_Q86XE5 in the extracellular. draw_prot_Q86XE5, encoded by HOGA1.
- 21.6198 prot_pool -> prot_Q86XF0 in the extracellular. draw_prot_Q86XF0, encoded by DHFR2.
- 32.6948 prot_pool -> prot_Q86XI6 in the extracellular. draw_prot_Q86XI6, encoded by PPP1R3B.
- 58.1398 prot_pool -> prot_Q86Y07 in the extracellular. draw_prot_Q86Y07, encoded by VRK2.
- 107.568 prot_pool -> prot_Q86Y38 in the extracellular. draw_prot_Q86Y38, encoded by XYLT1.
- 14.8519 prot_pool -> prot_Q86Y39 in the extracellular. draw_prot_Q86Y39, encoded by NDUFA11.
- 52.1128 prot_pool -> prot_Q86Y97 in the extracellular. draw_prot_Q86Y97, encoded by KMT5C.
- 44.1283 prot_pool -> prot_Q86YH6 in the extracellular. draw_prot_Q86YH6, encoded by PDSS2.
- 27.0304 prot_pool -> prot_Q86YN1 in the extracellular. draw_prot_Q86YN1, encoded by DOLPP1.
- 149.623 prot_pool -> prot_Q86YV5 in the extracellular. draw_prot_Q86YV5, encoded by PRAG1.
- 130.842 prot_pool -> prot_Q86Z02 in the extracellular. draw_prot_Q86Z02, encoded by HIPK1.
- 70.86 prot_pool -> prot_Q8IUH4 in the extracellular. draw_prot_Q8IUH4, encoded by ZDHHC13.
- 72.6391 prot_pool -> prot_Q8IUH5 in the extracellular. draw_prot_Q8IUH5, encoded by ZDHHC17.
- 49.7101 prot_pool -> prot_Q8IUZ5 in the extracellular. draw_prot_Q8IUZ5, encoded by PHYKPL.
- 54.7049 prot_pool -> prot_Q8IV08 in the extracellular. draw_prot_Q8IV08, encoded by PLD3.
- 52.8808 prot_pool -> prot_Q8IV63 in the extracellular. draw_prot_Q8IV63, encoded by VRK3.
- 190.101 prot_pool -> prot_Q8IVF5 in the extracellular. draw_prot_Q8IVF5, encoded by TIAM2.
- 46.5379 prot_pool -> prot_Q8IVH4 in the extracellular. draw_prot_Q8IVH4, encoded by ENSG00000151611.
- 101.315 prot_pool -> prot_Q8IVH8 in the extracellular. draw_prot_Q8IVH8, encoded by MAP4K3.
- 31.3849 prot_pool -> prot_Q8IVQ6 in the extracellular. draw_prot_Q8IVQ6, encoded by ZDHHC21.
- 42.9612 prot_pool -> prot_Q8IVS2 in the extracellular. draw_prot_Q8IVS2, encoded by MCAT.
- 55.2524 prot_pool -> prot_Q8IVS8 in the extracellular. draw_prot_Q8IVS8, encoded by GLYCTK.
- 67.513 prot_pool -> prot_Q8IVW4 in the extracellular. draw_prot_Q8IVW4, encoded by CDKL3.
- 54.22 prot_pool -> prot_Q8IW41 in the extracellular. draw_prot_Q8IW41, encoded by MAPKAPK5.
- 81.6328 prot_pool -> prot_Q8IWQ3 in the extracellular. draw_prot_Q8IWQ3, encoded by BRSK2.
- 164.899 prot_pool -> prot_Q8IWU2 in the extracellular. draw_prot_Q8IWU2, encoded by LMTK2.
- 50.3076 prot_pool -> prot_Q8IWW8 in the extracellular. draw_prot_Q8IWW8, encoded by ADHFE1.
- 52.2635 prot_pool -> prot_Q8IX04 in the extracellular. draw_prot_Q8IX04, encoded by UEVLD.
- 43.1818 prot_pool -> prot_Q8IXJ6 in the extracellular. draw_prot_Q8IXJ6, encoded by SIRT2.
- 66.9378 prot_pool -> prot_Q8IXK2 in the extracellular. draw_prot_Q8IXK2, encoded by GALNT12.
- 69.508 prot_pool -> prot_Q8IXW5 in the extracellular. draw_prot_Q8IXW5, encoded by RPAP2.
- 149.994 prot_pool -> prot_Q8IY17 in the extracellular. draw_prot_Q8IY17, encoded by PNPLA6.
- 32.1936 prot_pool -> prot_Q8IY26 in the extracellular. draw_prot_Q8IY26, encoded by PLPP6.
- 45.9826 prot_pool -> prot_Q8IYP9 in the extracellular. draw_prot_Q8IYP9, encoded by ZDHHC23.
- 112.694 prot_pool -> prot_Q8IYT8 in the extracellular. draw_prot_Q8IYT8, encoded by ULK2.
- 85.4668 prot_pool -> prot_Q8IZ52 in the extracellular. draw_prot_Q8IZ52, encoded by CHPF.
- 204.963 prot_pool -> prot_Q8IZD2 in the extracellular. draw_prot_Q8IZD2, encoded by KMT2E.
- 38.6945 prot_pool -> prot_Q8IZL9 in the extracellular. draw_prot_Q8IZL9, encoded by CDK20.
- 53.3881 prot_pool -> prot_Q8IZN3 in the extracellular. draw_prot_Q8IZN3, encoded by ZDHHC14.
- 38.087 prot_pool -> prot_Q8IZV5 in the extracellular. draw_prot_Q8IZV5, encoded by RDH10.
- 45.8729 prot_pool -> prot_Q8N0V5 in the extracellular. draw_prot_Q8N0V5, encoded by GCNT2.
- 117.622 prot_pool -> prot_Q8N0W3 in the extracellular. draw_prot_Q8N0W3, encoded by FCSK.
- 37.3591 prot_pool -> prot_Q8N0X4 in the extracellular. draw_prot_Q8N0X4, encoded by CLYBL.
- 50.2078 prot_pool -> prot_Q8N142 in the extracellular. draw_prot_Q8N142, encoded by ADSS1.
- 93.4875 prot_pool -> prot_Q8N1F7 in the extracellular. draw_prot_Q8N1F7, encoded by NUP93.
- 29.4429 prot_pool -> prot_Q8N1Q1 in the extracellular. draw_prot_Q8N1Q1, encoded by CA13.
- 28.2724 prot_pool -> prot_Q8N2A8 in the extracellular. draw_prot_Q8N2A8, encoded by PLD6.
- 45.0964 prot_pool -> prot_Q8N2K0 in the extracellular. draw_prot_Q8N2K0, encoded by ABHD12.
- 38.4183 prot_pool -> prot_Q8N335 in the extracellular. draw_prot_Q8N335, encoded by GPD1L.
- 89.2578 prot_pool -> prot_Q8N3E9 in the extracellular. draw_prot_Q8N3E9, encoded by PLCD3.
- 40.9971 prot_pool -> prot_Q8N3J5 in the extracellular. draw_prot_Q8N3J5, encoded by PPM1K.
- 66.6652 prot_pool -> prot_Q8N4A0 in the extracellular. draw_prot_Q8N4A0, encoded by GALNT4.
- 149.821 prot_pool -> prot_Q8N4C8 in the extracellular. draw_prot_Q8N4C8, encoded by MINK1.
- 28.0809 prot_pool -> prot_Q8N4L2 in the extracellular. draw_prot_Q8N4L2, encoded by PIP4P2.
- 40.14 prot_pool -> prot_Q8N4Q0 in the extracellular. draw_prot_Q8N4Q0, encoded by PTGR3.
- 25.3011 prot_pool -> prot_Q8N4T8 in the extracellular. draw_prot_Q8N4T8, encoded by CBR4.
- 83.605 prot_pool -> prot_Q8N568 in the extracellular. draw_prot_Q8N568, encoded by DCLK2.
- 45.7517 prot_pool -> prot_Q8N5B7 in the extracellular. draw_prot_Q8N5B7, encoded by CERS5.
- 40.1269 prot_pool -> prot_Q8N5D6 in the extracellular. draw_prot_Q8N5D6, encoded by GBGT1.
- 55.735 prot_pool -> prot_Q8N5S9 in the extracellular. draw_prot_Q8N5S9, encoded by CAMKK1.
- 47.3513 prot_pool -> prot_Q8N5Z0 in the extracellular. draw_prot_Q8N5Z0, encoded by AADAT.
- 62.5715 prot_pool -> prot_Q8N6G5 in the extracellular. draw_prot_Q8N6G5, encoded by CSGALNACT2.
- 39.1187 prot_pool -> prot_Q8N6T7 in the extracellular. draw_prot_Q8N6T7, encoded by SIRT6.
- 40.521 prot_pool -> prot_Q8N8M0 in the extracellular. draw_prot_Q8N8M0, encoded by NAT16.
- 40.4258 prot_pool -> prot_Q8N8Y2 in the extracellular. draw_prot_Q8N8Y2, encoded by ATP6V0D2.
- 113.656 prot_pool -> prot_Q8N961 in the extracellular. draw_prot_Q8N961, encoded by ABTB2.
- 32.8371 prot_pool -> prot_Q8N9F0 in the extracellular. draw_prot_Q8N9F0, encoded by ASPNAT.
- 54.4785 prot_pool -> prot_Q8NB16 in the extracellular. draw_prot_Q8NB16, encoded by MLKL.
- 129.476 prot_pool -> prot_Q8NB49 in the extracellular. draw_prot_Q8NB49, encoded by ATP11C.
- 63.9224 prot_pool -> prot_Q8NBE8 in the extracellular. draw_prot_Q8NBE8, encoded by ENSG00000213160.
- 46.1887 prot_pool -> prot_Q8NBL1 in the extracellular. draw_prot_Q8NBL1, encoded by POGLUT1.
- 38.9633 prot_pool -> prot_Q8NBM4 in the extracellular. draw_prot_Q8NBM4, encoded by UBAC2.
- 35.9319 prot_pool -> prot_Q8NBN7 in the extracellular. draw_prot_Q8NBN7, encoded by RDH13.
- 32.9354 prot_pool -> prot_Q8NBQ5 in the extracellular. draw_prot_Q8NBQ5, encoded by HSD17B11.
- 29.4476 prot_pool -> prot_Q8NBV4 in the extracellular. draw_prot_Q8NBV4, encoded by PLPP7.
- 47.1509 prot_pool -> prot_Q8NBX0 in the extracellular. draw_prot_Q8NBX0, encoded by SCCPDH.
- 47.5763 prot_pool -> prot_Q8NBZ7 in the extracellular. draw_prot_Q8NBZ7, encoded by UXS1.
- 46.6573 prot_pool -> prot_Q8NCC3 in the extracellular. draw_prot_Q8NCC3, encoded by PLA2G15.
- 72.2028 prot_pool -> prot_Q8NCE2 in the extracellular. draw_prot_Q8NCE2, encoded by MTMR14.
- 73.7317 prot_pool -> prot_Q8NCG7 in the extracellular. draw_prot_Q8NCG7, encoded by DAGLB.
- 42.9969 prot_pool -> prot_Q8NCH0 in the extracellular. draw_prot_Q8NCH0, encoded by CHST14.
- 49.6935 prot_pool -> prot_Q8NCJ5 in the extracellular. draw_prot_Q8NCJ5, encoded by SPRYD3.
- 56.7031 prot_pool -> prot_Q8NCR0 in the extracellular. draw_prot_Q8NCR0, encoded by B3GALNT2.
- 68.9183 prot_pool -> prot_Q8NCW6 in the extracellular. draw_prot_Q8NCW6, encoded by GALNT11.
- 35.3945 prot_pool -> prot_Q8NDV1 in the extracellular. draw_prot_Q8NDV1, encoded by ST6GALNAC3.
- 65.358 prot_pool -> prot_Q8NE62 in the extracellular. draw_prot_Q8NE62, encoded by CHDH.
- 29.4841 prot_pool -> prot_Q8NEB5 in the extracellular. draw_prot_Q8NEB5, encoded by PLPP5.
- 101.548 prot_pool -> prot_Q8NEB9 in the extracellular. draw_prot_Q8NEB9, encoded by PIK3C3.
- 21.0664 prot_pool -> prot_Q8NEJ0 in the extracellular. draw_prot_Q8NEJ0, encoded by DUSP18.
- 54.8704 prot_pool -> prot_Q8NER5 in the extracellular. draw_prot_Q8NER5, encoded by ACVR1C.
- 48.7582 prot_pool -> prot_Q8NEY4 in the extracellular. draw_prot_Q8NEY4, encoded by ATP6V1C2.
- 541.367 prot_pool -> prot_Q8NEZ4 in the extracellular. draw_prot_Q8NEZ4, encoded by KMT2C.
- 59.151 prot_pool -> prot_Q8NF37 in the extracellular. draw_prot_Q8NF37, encoded by LPCAT1.
- 65.265 prot_pool -> prot_Q8NFF5 in the extracellular. draw_prot_Q8NFF5, encoded by FLAD1.
- 42.1504 prot_pool -> prot_Q8NFH3 in the extracellular. draw_prot_Q8NFH3, encoded by NUP43.
- 36.7072 prot_pool -> prot_Q8NFH4 in the extracellular. draw_prot_Q8NFH4, encoded by NUP37.
- 34.7737 prot_pool -> prot_Q8NFH5 in the extracellular. draw_prot_Q8NFH5, encoded by NUP35.
- 83.9861 prot_pool -> prot_Q8NFI3 in the extracellular. draw_prot_Q8NFI3, encoded by ENGASE.
- 45.9868 prot_pool -> prot_Q8NFL0 in the extracellular. draw_prot_Q8NFL0, encoded by B3GNT7.
- 47.2212 prot_pool -> prot_Q8NFU5 in the extracellular. draw_prot_Q8NFU5, encoded by IPMK.
- 48.3788 prot_pool -> prot_Q8NFW8 in the extracellular. draw_prot_Q8NFW8, encoded by CMAS.
- 74.1916 prot_pool -> prot_Q8NG66 in the extracellular. draw_prot_Q8NG66, encoded by NEK11.
- 46.5459 prot_pool -> prot_Q8TAS1 in the extracellular. draw_prot_Q8TAS1, encoded by UHMK1.
- 27.8128 prot_pool -> prot_Q8TBE9 in the extracellular. draw_prot_Q8TBE9, encoded by NANP.
- 28.7883 prot_pool -> prot_Q8TBF5 in the extracellular. draw_prot_Q8TBF5, encoded by PIGX.
- 55.6702 prot_pool -> prot_Q8TBG4 in the extracellular. draw_prot_Q8TBG4, encoded by ETNPPL.
- 47.2994 prot_pool -> prot_Q8TBX8 in the extracellular. draw_prot_Q8TBX8, encoded by PIP4K2C.
- 35.3859 prot_pool -> prot_Q8TC12 in the extracellular. draw_prot_Q8TC12, encoded by RDH11.
- 23.3826 prot_pool -> prot_Q8TCD5 in the extracellular. draw_prot_Q8TCD5, encoded by NT5C.
- 27.7686 prot_pool -> prot_Q8TCD6 in the extracellular. draw_prot_Q8TCD6, encoded by PHOSPHO2.
- 54.7437 prot_pool -> prot_Q8TCG2 in the extracellular. draw_prot_Q8TCG2, encoded by PI4K2B.
- 90.9883 prot_pool -> prot_Q8TCG5 in the extracellular. draw_prot_Q8TCG5, encoded by CPT1C.
- 93.6733 prot_pool -> prot_Q8TCJ2 in the extracellular. draw_prot_Q8TCJ2, encoded by STT3B.
- 59.9769 prot_pool -> prot_Q8TCT0 in the extracellular. draw_prot_Q8TCT0, encoded by CERK.
- 59.832 prot_pool -> prot_Q8TD08 in the extracellular. draw_prot_Q8TD08, encoded by MAPK15.
- 107.167 prot_pool -> prot_Q8TD19 in the extracellular. draw_prot_Q8TD19, encoded by NEK9.
- 57.9031 prot_pool -> prot_Q8TD30 in the extracellular. draw_prot_Q8TD30, encoded by GPT2.
- 85.0864 prot_pool -> prot_Q8TDC3 in the extracellular. draw_prot_Q8TDC3, encoded by BRSK1.
- 31.0843 prot_pool -> prot_Q8TDQ7 in the extracellular. draw_prot_Q8TDQ7, encoded by GNPDA2.
- 58.051 prot_pool -> prot_Q8TDR2 in the extracellular. draw_prot_Q8TDR2, encoded by STK35.
- 61.2937 prot_pool -> prot_Q8TDX6 in the extracellular. draw_prot_Q8TDX6, encoded by CSGALNACT1.
- 34.5507 prot_pool -> prot_Q8TDX7 in the extracellular. draw_prot_Q8TDX7, encoded by NEK7.
- 64.3388 prot_pool -> prot_Q8TE04 in the extracellular. draw_prot_Q8TE04, encoded by PANK1.
- 72.9951 prot_pool -> prot_Q8TE77 in the extracellular. draw_prot_Q8TE77, encoded by SSH3.
- 55.2394 prot_pool -> prot_Q8TE99 in the extracellular. draw_prot_Q8TE99, encoded by PXYLP1.
- 23.8807 prot_pool -> prot_Q8TED1 in the extracellular. draw_prot_Q8TED1, encoded by GPX8.
- 184.852 prot_pool -> prot_Q8TEK3 in the extracellular. draw_prot_Q8TEK3, encoded by DOT1L.
- 205.11 prot_pool -> prot_Q8TEM1 in the extracellular. draw_prot_Q8TEM1, encoded by NUP210.
- 118.698 prot_pool -> prot_Q8TEQ8 in the extracellular. draw_prot_Q8TEQ8, encoded by PIGO.
- 104.333 prot_pool -> prot_Q8TET4 in the extracellular. draw_prot_Q8TET4, encoded by GANC.
- 9.0774 prot_pool -> prot_Q8TF08 in the extracellular. draw_prot_Q8TF08, encoded by COX7B2.
- 24.1942 prot_pool -> prot_Q8WTR2 in the extracellular. draw_prot_Q8WTR2, encoded by DUSP19.
- 39.0953 prot_pool -> prot_Q8WTS1 in the extracellular. draw_prot_Q8WTS1, encoded by ABHD5.
- 40.7203 prot_pool -> prot_Q8WTS6 in the extracellular. draw_prot_Q8WTS6, encoded by ENSG00000145391.
- 54.8181 prot_pool -> prot_Q8WTX9 in the extracellular. draw_prot_Q8WTX9, encoded by ZDHHC1.
- 46.3687 prot_pool -> prot_Q8WU08 in the extracellular. draw_prot_Q8WU08, encoded by STK32A.
- 45.0966 prot_pool -> prot_Q8WUD6 in the extracellular. draw_prot_Q8WUD6, encoded by CHPT1.
- 22.8434 prot_pool -> prot_Q8WUK0 in the extracellular. draw_prot_Q8WUK0, encoded by PTPMT1.
- 128.978 prot_pool -> prot_Q8WUM0 in the extracellular. draw_prot_Q8WUM0, encoded by NUP133.
- 21.6503 prot_pool -> prot_Q8WUY8 in the extracellular. draw_prot_Q8WUY8, encoded by NAT14.
- 53.7894 prot_pool -> prot_Q8WVB3 in the extracellular. draw_prot_Q8WVB3, encoded by HEXD.
- 44.8391 prot_pool -> prot_Q8WVQ1 in the extracellular. draw_prot_Q8WVQ1, encoded by CANT1.
- 59.3561 prot_pool -> prot_Q8WVX9 in the extracellular. draw_prot_Q8WVX9, encoded by FAR1.
- 36.8042 prot_pool -> prot_Q8WVY7 in the extracellular. draw_prot_Q8WVY7, encoded by UBLCP1.
- 34.352 prot_pool -> prot_Q8WVZ1 in the extracellular. draw_prot_Q8WVZ1, encoded by ZDHHC19.
- 85.8373 prot_pool -> prot_Q8WXE1 in the extracellular. draw_prot_Q8WXE1, encoded by ENSG00000164053.
- 68.4916 prot_pool -> prot_Q8WXI4 in the extracellular. draw_prot_Q8WXI4, encoded by ACOT11.
- 115.51 prot_pool -> prot_Q8WYL5 in the extracellular. draw_prot_Q8WYL5, encoded by SSH1.
- 252.496 prot_pool -> prot_Q8WYP5 in the extracellular. draw_prot_Q8WYP5, encoded by AHCTF1.
- 32.1547 prot_pool -> prot_Q8WZ04 in the extracellular. draw_prot_Q8WZ04, encoded by LRRC51.
- 75.2513 prot_pool -> prot_Q8WZA1 in the extracellular. draw_prot_Q8WZA1, encoded by POMGNT1.
- 40.5187 prot_pool -> prot_Q92185 in the extracellular. draw_prot_Q92185, encoded by ST8SIA1.
- 26.9736 prot_pool -> prot_Q92506 in the extracellular. draw_prot_Q92506, encoded by HSD17B8.
- 65.0558 prot_pool -> prot_Q92521 in the extracellular. draw_prot_Q92521, encoded by PIGB.
- 87.8005 prot_pool -> prot_Q92523 in the extracellular. draw_prot_Q92523, encoded by CPT1B.
- 33.5822 prot_pool -> prot_Q92535 in the extracellular. draw_prot_Q92535, encoded by PIGC.
- 99.3984 prot_pool -> prot_Q92539 in the extracellular. draw_prot_Q92539, encoded by LPIN2.
- 50.2352 prot_pool -> prot_Q92551 in the extracellular. draw_prot_Q92551, encoded by IP6K1.
- 103.634 prot_pool -> prot_Q92562 in the extracellular. draw_prot_Q92562, encoded by FIG4.
- 54.4478 prot_pool -> prot_Q92569 in the extracellular. draw_prot_Q92569, encoded by PIK3R3.
- 43.0889 prot_pool -> prot_Q92604 in the extracellular. draw_prot_Q92604, encoded by LPGAT1.
- 227.92 prot_pool -> prot_Q92621 in the extracellular. draw_prot_Q92621, encoded by NUP205.
- 66.6512 prot_pool -> prot_Q92630 in the extracellular. draw_prot_Q92630, encoded by DYRK2.
- 45.2514 prot_pool -> prot_Q92643 in the extracellular. draw_prot_Q92643, encoded by PIGK.
- 50.126 prot_pool -> prot_Q92685 in the extracellular. draw_prot_Q92685, encoded by ALG3.
- 162.422 prot_pool -> prot_Q92729 in the extracellular. draw_prot_Q92729, encoded by PTPRU.
- 56.018 prot_pool -> prot_Q92772 in the extracellular. draw_prot_Q92772, encoded by CDKL2.
- 34.9786 prot_pool -> prot_Q92781 in the extracellular. draw_prot_Q92781, encoded by RDH5.
- 85.2702 prot_pool -> prot_Q92800 in the extracellular. draw_prot_Q92800, encoded by EZH1.
- 63.5657 prot_pool -> prot_Q92819 in the extracellular. draw_prot_Q92819, encoded by HAS2.
- 35.9639 prot_pool -> prot_Q92820 in the extracellular. draw_prot_Q92820, encoded by GGH.
- 29.7464 prot_pool -> prot_Q92871 in the extracellular. draw_prot_Q92871, encoded by PMM1.
- 174.206 prot_pool -> prot_Q92887 in the extracellular. draw_prot_Q92887, encoded by ABCC2.
- 111.271 prot_pool -> prot_Q92932 in the extracellular. draw_prot_Q92932, encoded by PTPRN2.
- 74.6963 prot_pool -> prot_Q92935 in the extracellular. draw_prot_Q92935, encoded by EXTL1.
- 48.1268 prot_pool -> prot_Q92947 in the extracellular. draw_prot_Q92947, encoded by GCDH.
- 31.4452 prot_pool -> prot_Q93015 in the extracellular. draw_prot_Q93015, encoded by NAA80.
- 96.4116 prot_pool -> prot_Q93050 in the extracellular. draw_prot_Q93050, encoded by ATP6V0A1.
- 82.2538 prot_pool -> prot_Q93063 in the extracellular. draw_prot_Q93063, encoded by EXT2.
- 113.977 prot_pool -> prot_Q93084 in the extracellular. draw_prot_Q93084, encoded by ATP2A3.
- 19.8149 prot_pool -> prot_Q93096 in the extracellular. draw_prot_Q93096, encoded by PTP4A1.
- 49.9633 prot_pool -> prot_Q93099 in the extracellular. draw_prot_Q93099, encoded by HGD.
- 113.735 prot_pool -> prot_Q969F9 in the extracellular. draw_prot_Q969F9, encoded by HPS3.
- 17.6229 prot_pool -> prot_Q969G6 in the extracellular. draw_prot_Q969G6, encoded by RFK.
- 23.772 prot_pool -> prot_Q969K7 in the extracellular. draw_prot_Q969K7, encoded by TMEM54.
- 65.699 prot_pool -> prot_Q969N2 in the extracellular. draw_prot_Q969N2, encoded by PIGT.
- 86.5999 prot_pool -> prot_Q969S9 in the extracellular. draw_prot_Q969S9, encoded by GFM2.
- 34.3891 prot_pool -> prot_Q969T7 in the extracellular. draw_prot_Q969T7, encoded by NT5C3B.
- 43.6329 prot_pool -> prot_Q969W1 in the extracellular. draw_prot_Q969W1, encoded by ZDHHC16.
- 38.0674 prot_pool -> prot_Q969X2 in the extracellular. draw_prot_Q969X2, encoded by ST6GALNAC6.
- 26.0743 prot_pool -> prot_Q96A05 in the extracellular. draw_prot_Q96A05, encoded by ATP6V1E2.
- 34.6769 prot_pool -> prot_Q96AB6 in the extracellular. draw_prot_Q96AB6, encoded by NTAN1.
- 55.3156 prot_pool -> prot_Q96AD5 in the extracellular. draw_prot_Q96AD5, encoded by PNPLA2.
- 24.9276 prot_pool -> prot_Q96AT9 in the extracellular. draw_prot_Q96AT9, encoded by RPE.
- 57.1075 prot_pool -> prot_Q96BR1 in the extracellular. draw_prot_Q96BR1, encoded by SGK3.
- 59.9926 prot_pool -> prot_Q96C11 in the extracellular. draw_prot_Q96C11, encoded by FGGY.
- 37.765 prot_pool -> prot_Q96C23 in the extracellular. draw_prot_Q96C23, encoded by GALM.
- 33.637 prot_pool -> prot_Q96C36 in the extracellular. draw_prot_Q96C36, encoded by PYCR2.
- 142.441 prot_pool -> prot_Q96C45 in the extracellular. draw_prot_Q96C45, encoded by ULK4.
- 22.395 prot_pool -> prot_Q96CD2 in the extracellular. draw_prot_Q96CD2, encoded by PPCDC.
- 68.1242 prot_pool -> prot_Q96CM8 in the extracellular. draw_prot_Q96CM8, encoded by ACSF2.
- 75.2068 prot_pool -> prot_Q96DU7 in the extracellular. draw_prot_Q96DU7, encoded by ITPKC.
- 81.6805 prot_pool -> prot_Q96EB6 in the extracellular. draw_prot_Q96EB6, encoded by SIRT1.
- 39.6483 prot_pool -> prot_Q96EE3 in the extracellular. draw_prot_Q96EE3, encoded by SEH1L.
- 20.7488 prot_pool -> prot_Q96EK6 in the extracellular. draw_prot_Q96EK6, encoded by GNPNAT1.
- 36.3816 prot_pool -> prot_Q96EU7 in the extracellular. draw_prot_Q96EU7, encoded by C1GALT1C1.
- 27.388 prot_pool -> prot_Q96EY8 in the extracellular. draw_prot_Q96EY8, encoded by MMAB.
- 19.1549 prot_pool -> prot_Q96F10 in the extracellular. draw_prot_Q96F10, encoded by SAT2.
- 24.1504 prot_pool -> prot_Q96F25 in the extracellular. draw_prot_Q96F25, encoded by ALG14.
- 68.2826 prot_pool -> prot_Q96G03 in the extracellular. draw_prot_Q96G03, encoded by PGM2.
- 44.8757 prot_pool -> prot_Q96G23 in the extracellular. draw_prot_Q96G23, encoded by CERS2.
- 34.674 prot_pool -> prot_Q96GA7 in the extracellular. draw_prot_Q96GA7, encoded by SDSL.
- 31.698 prot_pool -> prot_Q96GD0 in the extracellular. draw_prot_Q96GD0, encoded by PDXP.
- 39.3103 prot_pool -> prot_Q96GD4 in the extracellular. draw_prot_Q96GD4, encoded by AURKB.
- 36.8797 prot_pool -> prot_Q96GM1 in the extracellular. draw_prot_Q96GM1, encoded by PLPPR2.
- 92.4788 prot_pool -> prot_Q96GP6 in the extracellular. draw_prot_Q96GP6, encoded by SCARF2.
- 81.2895 prot_pool -> prot_Q96GR2 in the extracellular. draw_prot_Q96GR2, encoded by ACSBG1.
- 30.8127 prot_pool -> prot_Q96GR4 in the extracellular. draw_prot_Q96GR4, encoded by ZDHHC12.
- 97.3183 prot_pool -> prot_Q96GX5 in the extracellular. draw_prot_Q96GX5, encoded by MASTL.
- 27.125 prot_pool -> prot_Q96GX9 in the extracellular. draw_prot_Q96GX9, encoded by APIP.
- 40.489 prot_pool -> prot_Q96H96 in the extracellular. draw_prot_Q96H96, encoded by COQ2.
- 127.72 prot_pool -> prot_Q96HA1 in the extracellular. draw_prot_Q96HA1, encoded by POM121.
- 23.6794 prot_pool -> prot_Q96HA8 in the extracellular. draw_prot_Q96HA8, encoded by NTAQ1.
- 66.7206 prot_pool -> prot_Q96HN2 in the extracellular. draw_prot_Q96HN2, encoded by AHCYL2.
- 32.0043 prot_pool -> prot_Q96HS1 in the extracellular. draw_prot_Q96HS1, encoded by PGAM5.
- 103.076 prot_pool -> prot_Q96HY7 in the extracellular. draw_prot_Q96HY7, encoded by DHTKD1.
- 48.1484 prot_pool -> prot_Q96I15 in the extracellular. draw_prot_Q96I15, encoded by SCLY.
- 12.6546 prot_pool -> prot_Q96I23 in the extracellular. draw_prot_Q96I23, encoded by PYURF.
- 46.5101 prot_pool -> prot_Q96I99 in the extracellular. draw_prot_Q96I99, encoded by SUCLG2.
- 46.2908 prot_pool -> prot_Q96IJ6 in the extracellular. draw_prot_Q96IJ6, encoded by GMPPA.
- 39.0012 prot_pool -> prot_Q96IV6 in the extracellular. draw_prot_Q96IV6, encoded by FAXDC2.
- 6.45747 prot_pool -> prot_Q96IX5 in the extracellular. draw_prot_Q96IX5, encoded by ATP5MK.
- 134.739 prot_pool -> prot_Q96J92 in the extracellular. draw_prot_Q96J92, encoded by WNK4.
- 36.0847 prot_pool -> prot_Q96KB5 in the extracellular. draw_prot_Q96KB5, encoded by PBK.
- 20.0099 prot_pool -> prot_Q96KJ9 in the extracellular. draw_prot_Q96KJ9, encoded by COX4I2.
- 52.8779 prot_pool -> prot_Q96KP4 in the extracellular. draw_prot_Q96KP4, encoded by CNDP2.
- 132.37 prot_pool -> prot_Q96KQ7 in the extracellular. draw_prot_Q96KQ7, encoded by EHMT2.
- 82.5191 prot_pool -> prot_Q96L34 in the extracellular. draw_prot_Q96L34, encoded by MARK4.
- 37.1375 prot_pool -> prot_Q96L58 in the extracellular. draw_prot_Q96L58, encoded by B3GALT6.
- 296.65 prot_pool -> prot_Q96L73 in the extracellular. draw_prot_Q96L73, encoded by NSD1.
- 82.6575 prot_pool -> prot_Q96M32 in the extracellular. draw_prot_Q96M32, encoded by AK7.
- 59.9548 prot_pool -> prot_Q96M60 in the extracellular. draw_prot_Q96M60, encoded by FAM227B.
- 30.3744 prot_pool -> prot_Q96MI6 in the extracellular. draw_prot_Q96MI6, encoded by PPM1M.
- 52.7646 prot_pool -> prot_Q96N66 in the extracellular. draw_prot_Q96N66, encoded by MBOAT7.
- 35.0934 prot_pool -> prot_Q96NR8 in the extracellular. draw_prot_Q96NR8, encoded by RDH12.
- 53.0864 prot_pool -> prot_Q96NX5 in the extracellular. draw_prot_Q96NX5, encoded by CAMK1G.
- 46.4161 prot_pool -> prot_Q96PC2 in the extracellular. draw_prot_Q96PC2, encoded by IP6K3.
- 43.8303 prot_pool -> prot_Q96PD7 in the extracellular. draw_prot_Q96PD7, encoded by DGAT2.
- 109.955 prot_pool -> prot_Q96PE3 in the extracellular. draw_prot_Q96PE3, encoded by INPP4A.
- 18.7487 prot_pool -> prot_Q96PE7 in the extracellular. draw_prot_Q96PE7, encoded by MCEE.
- 30.1017 prot_pool -> prot_Q96PN8 in the extracellular. draw_prot_Q96PN8, encoded by TSSK3.
- 142.827 prot_pool -> prot_Q96PY6 in the extracellular. draw_prot_Q96PY6, encoded by NEK1.
- 50.127 prot_pool -> prot_Q96Q11 in the extracellular. draw_prot_Q96Q11, encoded by TRNT1.
- 410.497 prot_pool -> prot_Q96Q15 in the extracellular. draw_prot_Q96Q15, encoded by SMG1.
- 49.0226 prot_pool -> prot_Q96Q40 in the extracellular. draw_prot_Q96Q40, encoded by CDK15.
- 142.928 prot_pool -> prot_Q96RG2 in the extracellular. draw_prot_Q96RG2, encoded by PASK.
- 54.1659 prot_pool -> prot_Q96RP7 in the extracellular. draw_prot_Q96RP7, encoded by GAL3ST4.
- 83.4707 prot_pool -> prot_Q96RP9 in the extracellular. draw_prot_Q96RP9, encoded by GFM1.
- 80.4723 prot_pool -> prot_Q96RQ3 in the extracellular. draw_prot_Q96RQ3, encoded by MCCC1.
- 64.7455 prot_pool -> prot_Q96RR4 in the extracellular. draw_prot_Q96RR4, encoded by CAMKK2.
- 39.5775 prot_pool -> prot_Q96RU7 in the extracellular. draw_prot_Q96RU7, encoded by TRIB3.
- 118.681 prot_pool -> prot_Q96S38 in the extracellular. draw_prot_Q96S38, encoded by RPS6KC1.
- 28.1602 prot_pool -> prot_Q96S44 in the extracellular. draw_prot_Q96S44, encoded by TP53RK.
- 61.6558 prot_pool -> prot_Q96S52 in the extracellular. draw_prot_Q96S52, encoded by PIGS.
- 63.6391 prot_pool -> prot_Q96S53 in the extracellular. draw_prot_Q96S53, encoded by TESK2.
- 74.3239 prot_pool -> prot_Q96SB4 in the extracellular. draw_prot_Q96SB4, encoded by SRPK1.
- 20.9958 prot_pool -> prot_Q96SL4 in the extracellular. draw_prot_Q96SL4, encoded by GPX7.
- 29.7508 prot_pool -> prot_Q96SZ5 in the extracellular. draw_prot_Q96SZ5, encoded by ADO.
- 81.8933 prot_pool -> prot_Q96T68 in the extracellular. draw_prot_Q96T68, encoded by SETDB2.
- 66.8958 prot_pool -> prot_Q99259 in the extracellular. draw_prot_Q99259, encoded by GAD1.
- 76.8263 prot_pool -> prot_Q99424 in the extracellular. draw_prot_Q99424, encoded by ACOX2.
- 21.4061 prot_pool -> prot_Q99437 in the extracellular. draw_prot_Q99437, encoded by ATP6V0B.
- 43.835 prot_pool -> prot_Q99447 in the extracellular. draw_prot_Q99447, encoded by PCYT2.
- 44.035 prot_pool -> prot_Q99487 in the extracellular. draw_prot_Q99487, encoded by PAFAH2.
- 37.5346 prot_pool -> prot_Q99489 in the extracellular. draw_prot_Q99489, encoded by DDO.
- 62.6623 prot_pool -> prot_Q99504 in the extracellular. draw_prot_Q99504, encoded by EYA3.
- 45.467 prot_pool -> prot_Q99519 in the extracellular. draw_prot_Q99519, encoded by NEU1.
- 49.4107 prot_pool -> prot_Q99538 in the extracellular. draw_prot_Q99538, encoded by LGMN.
- 48.0749 prot_pool -> prot_Q99541 in the extracellular. draw_prot_Q99541, encoded by PLIN2.
- 104.041 prot_pool -> prot_Q99558 in the extracellular. draw_prot_Q99558, encoded by MAP3K14.
- 83.5412 prot_pool -> prot_Q99567 in the extracellular. draw_prot_Q99567, encoded by NUP88.
- 153.102 prot_pool -> prot_Q99570 in the extracellular. draw_prot_Q99570, encoded by PIK3R4.
- 42.5471 prot_pool -> prot_Q99638 in the extracellular. draw_prot_Q99638, encoded by RAD9A.
- 54.5212 prot_pool -> prot_Q99640 in the extracellular. draw_prot_Q99640, encoded by PKMYT1.
- 18.6101 prot_pool -> prot_Q99643 in the extracellular. draw_prot_Q99643, encoded by SDHC.
- 154.535 prot_pool -> prot_Q99683 in the extracellular. draw_prot_Q99683, encoded by MAP3K5.
- 33.2612 prot_pool -> prot_Q99685 in the extracellular. draw_prot_Q99685, encoded by MGLL.
- 140.526 prot_pool -> prot_Q99707 in the extracellular. draw_prot_Q99707, encoded by MTR.
- 26.9229 prot_pool -> prot_Q99714 in the extracellular. draw_prot_Q99714, encoded by HSD17B10.
- 16.6204 prot_pool -> prot_Q99735 in the extracellular. draw_prot_Q99735, encoded by MGST2.
- 91.7902 prot_pool -> prot_Q99743 in the extracellular. draw_prot_Q99743, encoded by NPAS2.
- 62.6328 prot_pool -> prot_Q99755 in the extracellular. draw_prot_Q99755, encoded by PIP5K1A.
- 18.3831 prot_pool -> prot_Q99757 in the extracellular. draw_prot_Q99757, encoded by TXN2.
- 70.8973 prot_pool -> prot_Q99759 in the extracellular. draw_prot_Q99759, encoded by MAP3K3.
- 85.4246 prot_pool -> prot_Q99798 in the extracellular. draw_prot_Q99798, encoded by ACO2.